Cardiolipin Biosynthesis CL(i-12:0/i-14:0/a-25:0/i-12:0) (SMP0051805, PW052713)

Organism: Homo sapiens
Category: Disease

Summary:
Cardiolipin (CL) is an important component of the inner mitochondrial membrane where it constitutes about 20% of the total lipid composition. It is essential for the optimal function of numerous enzymes that are involved in mitochondrial energy metabolism. (Wikipedia) Cardiolipin biosynthesis occurs mainly in the mitochondria, but there also exists an alternative synthesis route for CDP-diacylglycerol that takes place in the endoplasmic reticulum. This second route may supplement this pathway. All membrane-localized enzymes are coloured dark green in the image. First, dihydroxyacetone phosphate (or glycerone phosphate) from glycolysis is used by the cytosolic enzyme glycerol-3-phosphate dehydrogenase [NAD(+)] to synthesize sn-glycerol 3-phosphate. Second, the mitochondrial outer membrane enzyme glycerol-3-phosphate acyltransferase esterifies an acyl-group to the sn-1 position of sn-glycerol 3-phosphate to form 1-acyl-sn-glycerol 3-phosphate (lysophosphatidic acid or LPA). Third, the enzyme 1-acyl-sn-glycerol-3-phosphate acyltransferase converts LPA into phosphatidic acid (PA or 1,2-diacyl-sn-glycerol 3-phosphate) by esterifying an acyl-group to the sn-2 position of the glycerol backbone. PA is then transferred to the inner mitochondrial membrane to continue cardiolipin synthesis. Fourth, magnesium-dependent phosphatidate cytidylyltransferase catalyzes the conversion of PA into CDP-diacylglycerol. Fifth, CDP-diacylglycerol--glycerol-3-phosphate 3-phosphatidyltransferase synthesizes phosphatidylglycerophosphate (PGP). Sixth, phosphatidylglycerophosphatase and protein-tyrosine phosphatase dephosphorylates PGP to form phosphatidylglycerol (PG). Last, cardiolipin synthase catalyzes the synthesis of cardiolipin by transferring a phosphatidyl group from a second CDP-diacylglycerol to PG. It requires a divalent metal cation cofactor. Newly synthesized cardiolipins undergo remodeling, a process carried out by the enzyme tafazzin. A mutated tafazzin gene disrupts this post-synthetic remodeling and causes Barth syndrome (BTHS), an X-linked human disease (PMID: 16973164). BTHS patients seem to lack acyl specificity and consequently, many potential cardiolipin species can exist (PMID: 16226238).

Reactions and transport:
1. NADH + Dihydroxyacetone phosphate + Hydrogen Ion => NAD + Glycerol 3-phosphate; catalysed by Glycerol-3-phosphate dehydrogenase [NAD(+)], cytoplasmic (GPD1)
2. Isododecanoyl-CoA + Glycerol 3-phosphate => Coenzyme A + LPA(i-12:0/0:0); catalysed by Glycerol-3-phosphate acyltransferase 1, mitochondrial (GPAM)
3. LPA(i-12:0/0:0) + Isotetradecanoyl-CoA => Coenzyme A + PA(i-12:0/i-14:0); catalysed by 1-acyl-sn-glycerol-3-phosphate acyltransferase epsilon (AGPAT5)
4. PA(i-12:0/i-14:0) + Cytidine triphosphate => Pyrophosphate + CDP-DG(i-12:0/i-14:0); catalysed by Phosphatidate cytidylyltransferase 2 (CDS2); EC 2.7.7.41
5. Glycerol 3-phosphate + CDP-DG(i-12:0/i-14:0) => Cytidine monophosphate + PGP(i-12:0/i-14:0); catalysed by CDP-diacylglycerol--glycerol-3-phosphate 3-phosphatidyltransferase, mitochondrial (PGS1); EC 2.7.8.5
6. PGP(i-12:0/i-14:0) + Water => PG(i-12:0/i-14:0) + Phosphate; catalysed by Phosphatidylglycerophosphatase and protein-tyrosine phosphatase 1 (PTPMT1)
7. CDP-DG(a-25:0/i-12:0) + PG(i-12:0/i-14:0) => Cytidine monophosphate + CL(i-12:0/i-14:0/a-25:0/i-12:0); catalysed by Cardiolipin synthase (CRLS1)

Linked pathways:
Glycolysis via Dihydroxyacetone phosphate

Proteins:
Phosphatidate cytidylyltransferase 2 (CDS2, O95674); Cardiolipin synthase (CRLS1, Q9UJA2); CDP-diacylglycerol--glycerol-3-phosphate 3-phosphatidyltransferase, mitochondrial (PGS1, Q32NB8); Glycerol-3-phosphate acyltransferase 1, mitochondrial (GPAM, Q9HCL2); Glycerol-3-phosphate dehydrogenase [NAD(+)], cytoplasmic (GPD1, P21695); Phosphatidylglycerophosphatase and protein-tyrosine phosphatase 1 (PTPMT1, Q8WUK0); 1-acyl-sn-glycerol-3-phosphate acyltransferase epsilon (AGPAT5, Q9NUQ2)

Metabolites:
CDP-DG(a-25:0/i-12:0); CDP-DG(i-12:0/i-14:0); CL(i-12:0/i-14:0/a-25:0/i-12:0); Coenzyme A; Cytidine monophosphate; Cytidine triphosphate; Dihydroxyacetone phosphate; Glycerol 3-phosphate; Hydrogen Ion; Isododecanoyl-CoA; Isotetradecanoyl-CoA; LPA(i-12:0/0:0); NAD; NADH; PA(i-12:0/i-14:0); PG(i-12:0/i-14:0); PGP(i-12:0/i-14:0); Phosphate; Pyrophosphate; Water

References:
PMID 16678169, PMID 21173190, PMID 22409430, PMID 18238778, PMID 16460752, PMID 24549054, PMID 7772607, PMID 14702039, PMID 17974005